742723.0 (lanl/friendlyNets): Thiamine metabolism
Organism: Lachnospiraceae bacterium 2_1_46FAA
3 reactions and 3 genes.
The model file names no subsystems; reactions are grouped by the subsystem or pathway that their identifiers have in BiGG, VMH, KEGG or MetaCyc, so a group may be only a fragment of its pathway.

1. ATP:thiamine diphosphotransferase, EC 2.7.6.2
   Thiamin + ATP → TPP + AMP + H+  (cytosol)
   Genes: EGG83161.1

2. 1-Deoxy-D-xylulose-5-phosphate pyruvate-lyase (carboxylating), EC 2.2.1.7
   Pyruvate + H+ + Glyceraldehyde3-phosphate → CO2 + 1-deoxy-D-xylulose5-phosphate  (cytosol)
   Genes: EGG84262.1

3. ATP:thiamin-phosphate phosphotransferase, EC 2.7.4.16
   Thiamine phosphate + ATP + H+ → ADP + TPP  (cytosol)
   Genes: EGG81779.1